KBase model GCF_000024105.1, a genome-scale metabolic model of Anaerococcus prevotii DSM 20548: subsystems with one or two reactions
The model file names no subsystems; reactions are grouped by the subsystem or pathway that their identifiers have in BiGG, VMH, KEGG or MetaCyc, so a group may be only a fragment of its pathway.

1. Isochorismate pyruvate-hydrolase, EC 3.3.2.1
   H2O + Isochorismate -> Pyruvate + 2,3-Dihydroxy-2,3-dihydrobenzoate  (cytosol)
   Genes: APRE_RS07200
Subsystem: Biosynthesis of siderophore group nonribosomal peptides

1. (S)-3-Hydroxybutanoyl-CoA:NADP+ oxidoreductase, EC 1.1.1.157
   NADP + (S)-3-Hydroxybutyryl-CoA <-> NADPH + H+ + Acetoacetyl-CoA  (cytosol)
   Genes: APRE_RS05955 and APRE_RS06930 and APRE_RS05985
2. 3,4-dihydroxybenzoate carboxy-lyase (catechol-forming), EC 4.1.1.63
   H+ + Protocatechuate -> CO2 + Catechol  (cytosol)
Subsystem: Benzoate degradation

1. Lactose galactohydrolase, EC 3.2.1.108, 3.2.1.23
   H2O + LACT <-> D-Glucose + Galactose  (cytosol)
   Genes: APRE_RS08235
2. Amylomaltase (maltohexaose), EC 2.4.1.25
   Maltose + Maltohexaose <-> D-Glucose + Maltoheptaose  (cytosol)
   Genes: APRE_RS02215
Subsystem: Alternate Carbon Metabolism

1. diphosphate phosphohydrolase, EC 3.6.1.1
   H2O + PPi -> 2 Phosphate + H+  (cytosol)
   Genes: APRE_RS02125
Subsystem: (aminomethyl)phosphonate degradation

1. O3-acetyl-L-serine:thiosulfate 2-amino-2-carboxyethyltransferase (reducing, L-cysteine-forming), EC 2.5.1.47, 2.5.1.49
   H2S2O3 + O-Acetyl-L-serine + trdrd -> Acetate + H+ + Sulfite + L-Cysteine + trdox  (cytosol)
   Genes: APRE_RS04880
Subsystem: Cysteine Metabolism

1. ATP:acetate phosphotransferase, EC 2.7.2.1, 2.7.2.15
   ATP + Acetate <-> ADP + Acetylphosphate  (cytosol)
   Genes: APRE_RS03420
2. acetyl-CoA:phosphate acetyltransferase, EC 2.3.1.8
   Phosphate + Acetyl-CoA <-> CoA + Acetylphosphate  (cytosol)
   Genes: APRE_RS08800
Subsystem: Taurine and hypotaurine metabolism

1. Spermidine acetyltransferase, EC 2.3.1.57
   Acetyl-CoA + Spermidine -> CoA + H+ + N1-Acetylspermidine  (cytosol)
   Genes: APRE_RS02825
Subsystem: spermine and spermidine degradation I

1. H2Ot5
   H2O [cytosol] -> H2O [extracellular space]
2. GLUt2
   L-Glutamate [extracellular space] + H+ [extracellular space] <-> L-Glutamate [cytosol] + H+ [cytosol]
   Genes: APRE_RS02695
Subsystem: Transport, Vacuolar

1. dihydroorotic acid (menaquinone-8), EC 1.3.3.1
   S-Dihydroorotate + Menaquinone 8 -> Orotate + Menaquinol 8  (cytosol)
   Genes: APRE_RS04050 and APRE_RS04055
Subsystem: Purine and Pyrimidine Biosynthesis

1. glycerol transport in/out via diffusion reversible
   Glycerol [cytosol] <-> Glycerol [extracellular space]
   Genes: APRE_RS01610
Subsystem: glycerol degradation I

1. trans-hexaprenyltranstransferase, EC 2.5.1.-, 2.5.1.30
   Isopentenyldiphosphate + all-trans-Hexaprenyl diphosphate -> PPi + H+ + all-trans-Heptaprenyl diphosphate  (cytosol)
   Genes: APRE_RS06695
Subsystem: Teichoic acid biosynthesis

1. acyl-CoA:sn-glycerol-3-phosphate 1-O-acyltransferase, EC 2.3.1.15
   Glycerol-3-phosphate + strcoa -> CoA + 1-octadecanoyl-sn-glycerol 3-phosphate  (cytosol)
   Genes: APRE_RS04690 and APRE_RS03430
Subsystem: superpathway of phospholipid biosynthesis I (bacteria)

1. Sedoheptulose 1,7-bisphosphate D-glyceraldehyde-3-phosphate-lyase, EC 4.1.2.-, 4.1.2.13
   Sedoheptulose 1,7-bisphosphate <-> Glycerone-phosphate + D-Erythrose4-phosphate  (cytosol)
   Genes: APRE_RS03875
2. D-Fructose 6-phosphate:D-glyceraldehyde-3-phosphate glycolaldehyde transferase, EC 2.2.1.1
   D-fructose-6-phosphate + Glyceraldehyde3-phosphate <-> D-Xylulose5-phosphate + D-Erythrose4-phosphate  (cytosol)
   Genes: APRE_RS08275
Subsystem: Carbon fixation in photosynthetic organisms

1. fumarate reductase, EC 1.3.99.1
   Fumarate + Menaquinol 8 <-> Succinate + Menaquinone 8  (cytosol)
   Genes: APRE_RS00700 and APRE_RS00705 and APRE_RS02040
2. fumarate reductase, EC 1.3.99.1
   Fumarate + 2-Demethylmenaquinol 8 <-> Succinate + 2-Demethylmenaquinone 8  (cytosol)
   Genes: APRE_RS00700 and APRE_RS00705 and APRE_RS02040
Subsystem: Citric Acid Cycle

1. Farnesyl diphosphate:Isopentenyl diphosphate farnesyl cistransferase, EC 2.5.1.-
   Isopentenyldiphosphate + Farnesyldiphosphate -> PPi + H+ + trans,trans,cis-Geranylgeranyl diphosphate  (cytosol)
   Genes: APRE_RS03120
Subsystem: rubber biosynthesis

1. Phosphoenolpyruvate:glycerone phosphotransferase, EC 2.7.1.121
   Phosphoenolpyruvate + Glycerone <-> Pyruvate + Glycerone-phosphate  (cytosol)
   Genes: APRE_RS05520 or APRE_RS05520 or APRE_RS05515 or APRE_RS05510
Subsystem: glycerol degradation V

1. (S)-3-hydroxyacyl-CoA:NAD+ oxidoreductase, EC 1.1.1.157, 1.1.1.35
   NAD + 4 H+ + (3S)-3-Hydroxyadipyl-CoA <-> NADH + 3-Oxoadipyl-CoA  (cytosol)
   Genes: APRE_RS05955 and APRE_RS05985
2. L-Phenylalanine:2-oxoglutarate aminotransferase, EC 2.6.1.1, 2.6.1.5, 2.6.1.57
   2-Oxoglutarate + L-Phenylalanine <-> L-Glutamate + Phenylpyruvate  (cytosol)
   Genes: APRE_RS07710
Subsystem: Phenylalanine metabolism

1. alanine racemase, EC 5.1.1.1
   L-Alanine <-> D-Alanine  (cytosol)
   Genes: APRE_RS04980
2. D-AlanineD-Alanine ligase (ADP-forming), EC 6.3.2.4
   ATP + 2 D-Alanine -> ADP + Phosphate + H+ + Ala-Ala  (cytosol)
Subsystem: D-Alanine metabolism

1. geranylgeranyl-diphosphate:isopentenyl-diphosphate transtransferase, EC 2.5.1.81
   Isopentenyldiphosphate + Geranylgeranyl diphosphate -> PPi + H+ + pendp  (cytosol)
   Genes: APRE_RS06695
Subsystem: ophiobolin F biosynthesis

1. fumarate reductase complex (i.e. FRD, involved in anaerobic respiration, repressed in aerobic respiration), EC 1.3.5.1, 1.3.99.1
   Succinate + Ubiquinone-8 <-> Fumarate + Ubiquinol-8  (cytosol)
   Genes: APRE_RS02040 and APRE_RS00705 and APRE_RS00700
Subsystem: aerobic respiration I (cytochrome c)

1. PPTT, EC 2.5.1.-, 2.5.1.33
   Isopentenyldiphosphate + pendp -> PPi + H+ + all-trans-Hexaprenyl diphosphate  (cytosol)
   Genes: APRE_RS06695
Subsystem: Quinone Biosynthesis

1. ATP:selenide, water phosphotransferase, EC 2.7.9.3
   H2O + ATP + Selenide <-> Phosphate + AMP + 2 H+ + Selenophosphate  (cytosol)
   Genes: APRE_RS01995
Subsystem: Selenocompound metabolism

1. ATP:glycerol 3-phosphotransferase, EC 2.7.1.30
   ATP + Glycerol <-> ADP + H+ + Glycerol-3-phosphate  (cytosol)
   Genes: APRE_RS07655
2. D-Glyceraldehyde:NAD+ oxidoreductase, EC 1.2.1.3
   H2O + NAD + D-Glyceraldehyde -> NADH + 2 H+ + Glycerate  (cytosol)
   Genes: APRE_RS05875 and APRE_RS02660
Subsystem: Glycerolipid metabolism

1. phosphate transport in/out via three Na+ symporter, EC 2.A.58.-.-
   Phosphate [extracellular space] + 3 Na+ [extracellular space] <-> Phosphate [cytosol] + 3 Na+ [cytosol]
   Genes: APRE_RS08850
2. calcium transport in/out via proton antiporter, EC 2.A.19.-.-
   Ca2+ [extracellular space] + H+ [cytosol] -> Ca2+ [cytosol] + H+ [extracellular space]
Subsystem: Transport, extracellular

1. ATP:D-glucose 6-phosphotransferase, EC 2.7.1.1, 2.7.1.2
   ATP + D-Glucose <-> ADP + H+ + D-glucose-6-phosphate  (cytosol)
   Genes: APRE_RS04575
2. dTDP-6-deoxy-L-mannose:NADP+ 4-oxidoreductase, EC 1.1.1.133
   NADP + dTDP-rhamnose <-> NADPH + H+ + dTDP-4-oxo-L-rhamnose  (cytosol)
   Genes: APRE_RS02690
Subsystem: Streptomycin biosynthesis

1. 3-Hydroxy-2-methylpropanoate:NAD+ oxidoreductase, EC 1.1.1.31
   NAD + 3-Hydroxyisobutyrate <-> NADH + H+ + 3-Oxo-2-methylpropanoate  (cytosol)
   Genes: APRE_RS05955 and APRE_RS05985
2. acyl-CoA dehydrogenase (isovaleryl-CoA), EC 1.3.99.10
   NADH + H+ + Dimethylacryloyl-CoA -> NAD + Isovaleryl-CoA  (cytosol)
Subsystem: Valine, leucine, and isoleucine metabolism

1. Succinate:(acceptor) oxidoreductase, EC 1.3.99.1
   Fumarate + FADH2 -> FAD + Succinate + H+  (cytosol)
   Genes: APRE_RS02040 and APRE_RS00705 and APRE_RS00700
Subsystem: Carbon fixation pathways in prokaryotes

1. potassium transport out via proton antiport, EC 2.A.37.-.-
   H+ [extracellular space] + K+ [cytosol] <-> H+ [cytosol] + K+ [extracellular space]
   Genes: (APRE_RS00620 and APRE_RS07180) or (APRE_RS00625 and APRE_RS07185)
Subsystem: Channel-type facilitator

1. adenylate kinase (Inorganic triphosphate)
   AMP + Triphosphate <-> ADP + PPi  (cytosol)
   Genes: APRE_RS07965
Subsystem: Nucleotide Metabolism

1. (S)-dihydroorotate:quinone oxidoreductase, EC 1.3.3.1, 1.3.5.2
   S-Dihydroorotate + Ubiquinone-8 -> Orotate + Ubiquinol-8  (cytosol)
   Genes: APRE_RS04050 and APRE_RS04055
Subsystem: superpathway of histidine, purine, and pyrimidine biosynthesis

1. ATP:Sedoheptulose 7-phosphate 1-phosphotransferase, EC 2.7.1.11
   ATP + Sedoheptulose7-phosphate <-> ADP + H+ + Sedoheptulose 1,7-bisphosphate  (cytosol)
   Genes: APRE_RS08140 and APRE_RS03525
Subsystem: sedoheptulose bisphosphate bypass

1. cellobiose transport via PEP:Pyr PTS
   Phosphoenolpyruvate [cytosol] + CELB [extracellular space] <-> Pyruvate [cytosol] + cellobiose 6-phoshate [cytosol]
   Genes: (APRE_RS08115 and APRE_RS08130) or APRE_RS08125
Subsystem: Transport, periplasmatic

1. succinyl-CoA:acetoacetate CoA-transferase, EC 2.8.3.5
   Succinate + Acetoacetyl-CoA -> Succinyl-CoA + Acetoacetate  (cytosol)
2. acetyl-CoA:acetoacetyl-CoA C-acetyltransferase (thioester-hydrolysing, carboxymethyl-forming), EC 2.3.3.10, 4.1.3.5
   H2O + Acetyl-CoA + Acetoacetyl-CoA -> CoA + H+ + HMG-CoA  (cytosol)
Subsystem: Synthesis and degradation of ketone bodies

1. Fatty acid biosynthesis (n-C18:0)
   8 H2O + 16 NADP + 7 CO2 + 7 ACP + Octadecanoyl-ACP -> 16 NADPH + 15 H+ + Acetoacetyl-ACP + 7 Malonyl-acyl-carrierprotein-  (cytosol)
Subsystem: Fatty acid synthesis

1. stearoyl-CoA desaturase (n-C18:0CoA -> n-C18:1CoA)
   2 H2O + NADP + Octadecenoyl-CoA -> NADPH + O2 + 2 H+ + strcoa  (cytosol)
Subsystem: Fatty Acid Metabolism

1. fatty-acid-CoA thioesterase (octadecenoate)
   H2O + Octadecenoyl-CoA -> CoA + 2 H+ + octadecenoate  (cytosol)
Subsystem: Cell Envelope Biosynthesis

1. L-homocysteine hydrogen-sulfide-lyase (deaminating; 2-oxobutanoate-forming), EC 4.4.1.2
   NH3 + H+ + 2-Oxobutyrate + H2S -> H2O + Homocysteine  (cytosol)
Subsystem: Sulfur metabolism

1. (R)-2,3-Dihydroxy-3-methylpentanoate hydro-lyase, EC 4.2.1.9
   2,3-Dihydroxy-3-methylvalerate -> H2O + 3MOP  (cytosol)
2. pyruvate:2-oxobutanoate acetaldehydetransferase (decarboxylating), EC 2.2.1.6
   Pyruvate + H+ + 2-Oxobutyrate -> CO2 + 2-Aceto-2-hydroxybutanoate  (cytosol)
Subsystem: Valine, leucine and isoleucine biosynthesis

1. UDPglucose:D-glucose-6-phosphate 1-alpha-D-glucosyltransferase, EC 2.4.1.15
   UDP + Trehalose 6-phosphate -> UDP-glucose + D-glucose-6-phosphate  (cytosol)
Subsystem: trehalose biosynthesis I

1. 1,4-dihydroxy-2-naphthoate octaprenyltransferase, EC 2.5.1.74
   1-4-Dihydroxy-2-naphthoate + Farnesylfarnesylgeraniol -> CO2 + PPi + 2-Demethylmenaquinol 8  (cytosol)
2. GTP 7,8-8,9-dihydrolase, EC 3.5.4.16
   H2O + GTP -> Formate + H+ + 7,8-Dihydroneopterin 3'-triphosphate  (cytosol)
Subsystem: superpathway of chorismate metabolism

1. L-Aspartate-4-semialdehyde hydro-lyase (adding pyruvate and cyclizing), EC 4.2.1.52
   Pyruvate + L-Aspartate4-semialdehyde -> 2 H2O + H+ + Dihydrodipicolinate  (cytosol)
Subsystem: L-lysine biosynthesis I

1. 4-methyl-2-oxopentanoate:NAD+ oxidoreductase (CoA-mehtylpropanoylating), EC 1.2.1.25
   NADH + CO2 + Isovaleryl-CoA -> NAD + CoA + 4MOP  (cytosol)
Subsystem: L-leucine degradation I

1. UDP-N-acetyl-D-mannosamine:N-acetyl-beta-D-glucosaminyldiphosphoundecaprenol beta-1,4-N-acetylmannosaminyltransferase, EC 2.4.1.187
   UDP-N-acetyl-D-mannosamine + Undecaprenyl diphospho N-acetyl-glucosamine -> UDP + N-Acetyl-beta-D-mannosaminyl-1,4-N-acetyl-D- glucosaminyldiphosphoundecaprenol  (cytosol)
Subsystem: poly(ribitol phosphate) wall teichoic acid biosynthesis I (B. subtilis)

1. ketol-acid reductoisomerase (2-Acetolactate), EC 1.1.1.86
   NADPH + H+ + 2-Aceto-2-hydroxybutanoate -> NADP + 2,3-Dihydroxy-3-methylvalerate  (cytosol)
Subsystem: superpathway of branched chain amino acid biosynthesis

1. propanal:NAD+ oxidoreductase (CoA-acylating), EC 1.2.1.-, 1.2.1.87
   NAD + CoA + Propanal -> NADH + H+ + Propionyl-CoA  (cytosol)
Subsystem: Xylene degradation

1. D1-pyrroline-5-carboxylate dehydrogenase, mitochondrial
   NADPH + L-Glutamate + 2 H+ -> H2O + NADP + L-Glutamate5-semialdehyde  (cytosol)
Subsystem: Proline Metabolism

1. Anthranilate,NADPH:oxygen oxidoreductase (1,2-hydroxylating, deaminating, decarboxylating), EC 1.14.12.1
   NADP + CO2 + NH3 + Catechol -> NADPH + O2 + 3 H+ + Anthranilate  (cytosol)
Subsystem: Aminobenzoate degradation

1. UDP-N-acetyl-D-glucosamine:undecaprenyl-phosphate N-acetyl-D-glucosamine phosphotransferase, EC 2.7.8.33
   UDP-N-acetylglucosamine + Undecaprenylphosphate -> UMP + Undecaprenyl diphospho N-acetyl-glucosamine  (cytosol)
Subsystem: enterobacterial common antigen biosynthesis

1. 4-Hydroxybenzaldehyde:NADP+ oxidoreductase, EC 1.2.1.7
   H2O + NADP + p-Hydroxybenzaldehyde -> NADPH + 2 H+ + 4-Hydroxybenzoate  (cytosol)
Subsystem: Toluene degradation

1. FabH, EC 2.3.1.180
   CoA + CO2 + Acetoacetyl-ACP -> Acetyl-CoA + Malonyl-acyl-carrierprotein-  (cytosol)
Subsystem: Fatty acid biosynthesis